Fatty Acid Metabolism in an organism or community that the file does not name
Subsystem of SRR9274925.asm1 (Gibbons-Lab/2021_microbiome_course_data), a genome-scale metabolic model of an organism or community that the file does not name. It holds 20 reactions and 9 genes.
The model file names no subsystems; reactions are grouped by the subsystem or pathway that their identifiers have in BiGG, VMH, KEGG or MetaCyc, so a group may be only a fragment of its pathway.

1. Linoleoyl-CoA hydrolase (18:2(9Z,12Z)), EC 3.1.2.2
   H2O + Linoleic coenzyme A => CoA + H+ + Linoleic acid (all cis C18:2) n-6  (cytosol)
   Genes: k141_11_17
   Rhea 40143, 40144; KEGG R08177; MetaNetX MNXR99136

2. Fatty acid  CoA ligase  tetradecenoate, EC 6.2.1.3
   ATP + CoA + Tetradecenoate (n-C14:1) => AMP + Diphosphate + Tetradecenoyl-CoA (n-C14:1CoA)  (cytosol)
   Genes: k141_16_27 or k141_24_63 or k141_37_10 or k141_9_22
   MetaNetX MNXR99148

3. Fatty acid  CoA ligase  hexanoate
   ATP + CoA + Hexanoate (n-C6:0) => AMP + Hexanoyl-CoA (n-C6:0CoA) + Diphosphate  (cytosol)

4. Palmitoyl Coenzyme A Hydrolase
   H2O + Vaccenyl coenzyme A => CoA + H+ + Vaccenic acid  (cytosol)
   Genes: k141_11_17

5. Malonyl-CoA Decarboxylase cytoplasmic, EC 4.1.1.9
   H+ + Malonyl CoA => Acetyl-CoA + CO2  (cytosol)
   Genes: k141_12_65 and k141_12_66
   Rhea 18781, 18782; KEGG R00233; MetaNetX MNXR101412

6. Fatty acid synthase  n C80   lumped reaction, EC 2.3.1.85
   Acetyl-CoA + 8 H+ + 3 Malonyl CoA + 6 NADPH => 3 CO2 + 4 CoA + 2 H2O + 6 NADP+ + Octanoate (n-C8:0)  (cytosol)
   Genes: k141_12_67
   MetaNetX MNXR99416

7. Fatty acid synthase  n C100, EC 2.3.1.85
   3 H+ + Malonyl CoA + 2 NADPH + Octanoate (n-C8:0) => CO2 + CoA + Decanoate (n-C10:0) + H2O + 2 NADP+  (cytosol)
   Genes: k141_12_67
   MetaNetX MNXR99382

8. Fatty acid synthase  n C120, EC 2.3.1.85
   Decanoate (n-C10:0) + 3 H+ + Malonyl CoA + 2 NADPH => CO2 + CoA + Dodecanoate (n-C12:0) + H2O + 2 NADP+  (cytosol)
   Genes: k141_12_67
   MetaNetX MNXR99386

9. Fatty acid synthase  n C140, EC 2.3.1.85
   Dodecanoate (n-C12:0) + 3 H+ + Malonyl CoA + 2 NADPH => CO2 + CoA + H2O + 2 NADP+ + Tetradecanoate (n-C14:0)  (cytosol)
   Genes: k141_12_67
   MetaNetX MNXR99390

10. Fatty acid synthase  n C160, EC 2.3.1.85
   3 H+ + Malonyl CoA + 2 NADPH + Tetradecanoate (n-C14:0) => CO2 + CoA + H2O + Hexadecanoate (n-C16:0) + 2 NADP+  (cytosol)
   Genes: k141_12_67
   MetaNetX MNXR99396

11. Fatty acid synthase  n C180, EC 2.3.1.85
   3 H+ + Hexadecanoate (n-C16:0) + Malonyl CoA + 2 NADPH => CO2 + CoA + H2O + 2 NADP+ + Octadecanoate (n-C18:0)  (cytosol)
   Genes: k141_12_67
   MetaNetX MNXR99402

12. Fatty acid oxidation (octadecanoate)
   ATP + 9 CoA + 8 FAD + 8 H2O + 8 NAD+ + Octadecanoate (n-C18:0) => 9 Acetyl-CoA + AMP + 8 FADH2 + 8 H+ + 8 NADH + Diphosphate  (cytosol)
   MetaNetX MNXR99259

13. Fatty acid synthase  n C181
   4 H+ + Hexadecanoate (n-C16:0) + Malonyl CoA + 3 NADPH + O2 => CO2 + CoA + 3 H2O + 3 NADP+ + Octadecenoate (n-C18:1)  (cytosol)
   Genes: k141_12_67
   MetaNetX MNXR99406

14. Fatty acid synthase  n C161
   4 H+ + Malonyl CoA + 3 NADPH + O2 + Tetradecanoate (n-C14:0) => CO2 + CoA + 3 H2O + Hexadecenoate (n-C16:1) + 3 NADP+  (cytosol)
   Genes: k141_12_67
   MetaNetX MNXR99400

15. FAO11
   ATP + 8 CoA + 6 FAD + 7 H2O + Hexadecenoate (n-C16:1) + 7 NAD+ => 8 Acetyl-CoA + AMP + 6 FADH2 + 7 H+ + 7 NADH + Diphosphate  (cytosol)
   MetaNetX MNXR99247

16. Long-Chain-Fatty-Acid Coenzyme A Ligase
   ATP + CoA + Dodecanoate (n-C12:0) => AMP + Dodecanoyl-CoA (n-C12:0CoA) + Diphosphate  (cytosol)
   Genes: k141_16_27 or k141_24_63 or k141_37_10 or k141_9_22

17. Fatty acid CoA thioesterase  pentanoate
   H2O + Pentanoyl-CoA => CoA + H+ + Pentanoate  (cytosol)
   Genes: k141_11_17

18. Fatty acid  CoA ligase  pentanoate
   ATP + CoA + Pentanoate => AMP + Diphosphate + Pentanoyl-CoA  (cytosol)

19. Fatty acid CoA thioesterase  heptanoate
   H2O + Heptanoyl-COA => CoA + H+ + Heptanoate  (cytosol)
   Genes: k141_11_17

20. Acyl-CoA synthetase (7:0)
   ATP + CoA + Heptanoate => AMP + Heptanoyl-COA + Diphosphate  (cytosol)
   Genes: k141_24_63 or k141_43_126